One subsystem of EMBL GEMs Prevotella nanceiensis DSM 19126 JCM 15639, a genome-scale metabolic model of Prevotella nanceiensis DSM 19126 JCM 15639: 99 reactions and 10 genes.
The model file names no subsystems; reactions are grouped by the subsystem or pathway that their identifiers have in BiGG, VMH, KEGG or MetaCyc, so a group may be only a fragment of its pathway.

- Acetol + H+ + Nicotinamide adenine dinucleotide - reduced → (R)-Propane-1,2-diol + Nicotinamide adenine dinucleotide in the cytosol. Aldose reductase (acetol), no gene assigned.
- 1,2-Diacyl-sn-glycerol (dihexadec-9-enoyl, n-C16:1) + ATP → ADP + H+ + 1,2-dihexadec-9-enoyl-sn-glycerol 3-phosphate in the cytosol. Diacylglycerol kinase (n-C16:1), no gene assigned.
- CTP + H+ + 1,2-dihexadec-9-enoyl-sn-glycerol 3-phosphate → CDP-1,2-dihexadec-9-enoylglycerol + Diphosphate in the cytosol. CDP-diacylglycerol synthetase (n-C16:1) (EC 2.7.7.41), encoded by A3GM_RS0102945 [WP_018361897_1] or A3GM_RS0107475 [WP_018362766_1].
- CDP-1,2-dihexadec-9-enoylglycerol + Glycerol 3-phosphate → CMP + H+ + Phosphatidylglycerophosphate (dihexadec-9-enoyl, n-C16:1) in the cytosol. Phosphatidylglycerol synthase (n-C16:1) (EC 2.7.8.5), no gene assigned.
- H2O + Phosphatidylglycerophosphate (dihexadec-9-enoyl, n-C16:1) → Phosphatidylglycerol (dihexadec-9-enoyl, n-C16:1) + Phosphate in the cytosol. Phosphatidylglycerol phosphate phosphatase (n-C16:1) (EC 3.1.3.27), encoded by A3GM_RS0102180 [WP_025829689_1].
- CDP-1,2-dihexadec-9-enoylglycerol + L-Serine → CMP + H+ + Phosphatidylserine (dihexadec-9-enoyl, n-C16:1) in the cytosol. Phosphatidylserine syntase (n-C16:1) (EC 2.7.8.8), encoded by pssA [WP_018362858_1].
- H+ + Phosphatidylserine (dihexadec-9-enoyl, n-C16:1) → CO2 + Phosphatidylethanolamine (dihexadec-9enoyl, n-C16:1) in the cytosol. Phosphatidylserine decarboxylase (n-C16:1) (EC 4.1.1.65), encoded by A3GM_RS0107975 [WP_018362859_1].
- 1,2-Diacyl-sn-glycerol (dioctadec-11-enoyl, n-C18:1) + ATP → ADP + H+ + 1,2-dioctadec-11-enoyl-sn-glycerol 3-phosphate in the cytosol. Diacylglycerol kinase (n-C18:1), no gene assigned.
- CTP + H+ + 1,2-dioctadec-11-enoyl-sn-glycerol 3-phosphate → CDP-1,2-dioctadec-11-enoylglycerol + Diphosphate in the cytosol. CDP-diacylglycerol synthetase (n-C18:1) (EC 2.7.7.41), encoded by A3GM_RS0102945 [WP_018361897_1] or A3GM_RS0107475 [WP_018362766_1].
- CDP-1,2-dioctadec-11-enoylglycerol + Glycerol 3-phosphate → CMP + H+ + Phosphatidylglycerophosphate (dioctadec-11-enoyl, n-C18:1) in the cytosol. Phosphatidylglycerol synthase (n-C18:1) (EC 2.7.8.5), no gene assigned.
- H2O + Phosphatidylglycerophosphate (dioctadec-11-enoyl, n-C18:1) → Phosphatidylglycerol (dioctadec-11-enoyl, n-C18:1) + Phosphate in the cytosol. Phosphatidylglycerol phosphate phosphatase (n-C18:1) (EC 3.1.3.27), encoded by A3GM_RS0102180 [WP_025829689_1].
- CDP-1,2-dioctadec-11-enoylglycerol + L-Serine → CMP + H+ + Phosphatidylserine (dioctadec-11-enoyl, n-C18:1) in the cytosol. Phosphatidylserine syntase (n-C18:1) (EC 2.7.8.8), encoded by pssA [WP_018362858_1].
- H+ + Phosphatidylserine (dioctadec-11-enoyl, n-C18:1) → CO2 + Phosphatidylethanolamine (dioctadec-11-enoyl, n-C18:1) in the cytosol. Phosphatidylserine decarboxylase (n-C18:1) (EC 4.1.1.65), encoded by A3GM_RS0107975 [WP_018362859_1].
- 2-Acyl-sn-glycero-3-phosphoethanolamine (n-C12:0) + H2O → Dodecanoate (n-C12:0) + Sn-Glycero-3-phosphoethanolamine + H+ in the cytosol. Lysophospholipase L2 (2-acylglycerophosphoethanolamine, n-C12:0), no gene assigned.
- 2-Acyl-sn-glycero-3-phosphoethanolamine (n-C12:0) + ATP + Dodecanoate (n-C12:0) → AMP + Phosphatidylethanolamine (didodecanoyl, n-C12:0) + Diphosphate in the cytosol. 2-acyl-glycerophospho-ethanolamine acyltransferase (n-C12:0), encoded by A3GM_RS0100285 [WP_018361385_1].
- 2-Acyl-sn-glycero-3-phosphoglycerol (n-C12:0) + ATP + Dodecanoate (n-C12:0) → AMP + Phosphatidylglycerol (didodecanoyl, n-C12:0) + Diphosphate in the cytosol. 2-acyl-glycerophospho-glycerol acyltransferase (n-C12:0), encoded by A3GM_RS0100285 [WP_018361385_1].
- Sn-Glycero-3-phosphoethanolamine + H2O → Ethanolamine + Glycerol 3-phosphate + H+ in the cytosol. Glycerophosphodiester phosphodiesterase (Glycerophosphoethanolamine) (EC 3.1.4.46), no gene assigned.
- Dodecanoyl-ACP (n-C12:0ACP) + Glycerol 3-phosphate → 1-dodecanoyl-sn-glycerol 3-phosphate + Acyl carrier protein in the cytosol. Glycerol-3-phosphate acyltransferase (C12:0) (EC 2.3.1.15), no gene assigned.
- 1-dodecanoyl-sn-glycerol 3-phosphate + Dodecanoyl-ACP (n-C12:0ACP) → Acyl carrier protein + 1,2-didodecanoyl-sn-glycerol 3-phosphate in the cytosol. 1-tetradecanoyl-sn-glycerol 3-phosphate O-acyltransferase (n-C12:0) (EC 2.3.1.51), encoded by A3GM_RS0107040 [WP_018362685_1].
- CTP + H+ + 1,2-didodecanoyl-sn-glycerol 3-phosphate → CDP-1,2-didodecanoylglycerol + Diphosphate in the cytosol. CDP-diacylglycerol synthetase (n-C12:0) (EC 2.7.7.41), encoded by A3GM_RS0102945 [WP_018361897_1] or A3GM_RS0107475 [WP_018362766_1].
- CDP-1,2-didodecanoylglycerol + Glycerol 3-phosphate → CMP + H+ + Phosphatidylglycerophosphate (didodecanoyl, n-C12:0) in the cytosol. Phosphatidylglycerol synthase (n-C12:0) (EC 2.7.8.5), no gene assigned.
- H2O + Phosphatidylglycerophosphate (didodecanoyl, n-C12:0) → Phosphatidylglycerol (didodecanoyl, n-C12:0) + Phosphate in the cytosol. Phosphatidylglycerol phosphate phosphatase (n-C14:0) (EC 3.1.3.27), encoded by A3GM_RS0102180 [WP_025829689_1].
- CDP-1,2-didodecanoylglycerol + L-Serine → CMP + H+ + Phosphatidylserine (didodecanoyl, n-C12:0) in the cytosol. Phosphatidylserine syntase (n-C12:0) (EC 2.7.8.8), encoded by pssA [WP_018362858_1].
- H+ + Phosphatidylserine (didodecanoyl, n-C12:0) → CO2 + Phosphatidylethanolamine (didodecanoyl, n-C12:0) in the cytosol. Phosphatidylserine decarboxylase (n-C12:0) (EC 4.1.1.65), encoded by A3GM_RS0107975 [WP_018362859_1].
- Glycerol 3-phosphate + Myristoyl-ACP (n-C14:0ACP) → 1-tetradecanoyl-sn-glycerol 3-phosphate + Acyl carrier protein in the cytosol. Glycerol-3-phosphate acyltransferase (C14:0) (EC 2.3.1.15), no gene assigned.
- 1-tetradecanoyl-sn-glycerol 3-phosphate + Myristoyl-ACP (n-C14:0ACP) → Acyl carrier protein + 1,2-ditetradecanoyl-sn-glycerol 3-phosphate in the cytosol. 1-tetradecanoyl-sn-glycerol 3-phosphate O-acyltransferase (n-C14:0) (EC 2.3.1.51), encoded by A3GM_RS0107040 [WP_018362685_1].
- CTP + H+ + 1,2-ditetradecanoyl-sn-glycerol 3-phosphate → CDP-1,2-ditetradecanoylglycerol + Diphosphate in the cytosol. CDP-diacylglycerol synthetase (n-C14:0) (EC 2.7.7.41), encoded by A3GM_RS0102945 [WP_018361897_1] or A3GM_RS0107475 [WP_018362766_1].
- CDP-1,2-ditetradecanoylglycerol + Glycerol 3-phosphate → CMP + H+ + Phosphatidylglycerophosphate (ditetradecanoyl, n-C14:0) in the cytosol. Phosphatidylglycerol synthase (n-C14:0), no gene assigned.
- H2O + Phosphatidylglycerophosphate (ditetradecanoyl, n-C14:0) → Phosphatidylglycerol (ditetradecanoyl, n-C14:0) + Phosphate in the cytosol. Phosphatidylglycerol phosphate phosphatase (n-C14:0), encoded by A3GM_RS0102180 [WP_025829689_1].
- CDP-1,2-ditetradecanoylglycerol + L-Serine → CMP + H+ + Phosphatidylserine (ditetradecanoyl, n-C14:0) in the cytosol. Phosphatidylserine syntase (n-C14:0), encoded by pssA [WP_018362858_1].
- H+ + Phosphatidylserine (ditetradecanoyl, n-C14:0) → CO2 + Phosphatidylethanolamine (ditetradecanoyl, n-C14:0) in the cytosol. Phosphatidylserine decarboxylase (n-C14:0), encoded by A3GM_RS0107975 [WP_018362859_1].
- Glycerol 3-phosphate + Cis-tetradec-7-enoyl-[acyl-carrier protein] (n-C14:1) → 1-tetradec-7-enoyl-sn-glycerol 3-phosphate + Acyl carrier protein in the cytosol. Glycerol-3-phosphate acyltransferase (C14:1) (EC 2.3.1.15), no gene assigned.
- 1-tetradec-7-enoyl-sn-glycerol 3-phosphate + Cis-tetradec-7-enoyl-[acyl-carrier protein] (n-C14:1) → Acyl carrier protein + 1,2-ditetradec-7-enoyl-sn-glycerol 3-phosphate in the cytosol. 1-tetradec-7-enoyl-sn-glycerol 3-phosphate O-acyltransferase (n-C14:1) (EC 2.3.1.51), encoded by A3GM_RS0107040 [WP_018362685_1].
- CTP + H+ + 1,2-ditetradec-7-enoyl-sn-glycerol 3-phosphate → CDP-1,2-ditetradec-7-enoylglycerol + Diphosphate in the cytosol. CDP-diacylglycerol synthetase (n-C14:1) (EC 2.7.7.41), encoded by A3GM_RS0107475 [WP_018362766_1].
- CDP-1,2-ditetradec-7-enoylglycerol + Glycerol 3-phosphate → CMP + H+ + Phosphatidylglycerophosphate (ditetradec-7-enoyl, n-C14:1) in the cytosol. Phosphatidylglycerol synthase (n-C14:1), no gene assigned.
- H2O + Phosphatidylglycerophosphate (ditetradec-7-enoyl, n-C14:1) → Phosphatidylglycerol (ditetradec-7-enoyl, n-C14:1) + Phosphate in the cytosol. Phosphatidylglycerol phosphate phosphatase (n-C14:1), encoded by A3GM_RS0102180 [WP_025829689_1].
- CDP-1,2-ditetradec-7-enoylglycerol + L-Serine → CMP + H+ + Phosphatidylserine (ditetradec-7-enoyl, n-C14:1) in the cytosol. Phosphatidylserine syntase (n-C14:1), encoded by pssA [WP_018362858_1].
- H+ + Phosphatidylserine (ditetradec-7-enoyl, n-C14:1) → CO2 + Phosphatidylethanolamine (ditetradec-7-enoyl, n-C14:1) in the cytosol. Phosphatidylserine decarboxylase (n-C14:1), encoded by A3GM_RS0107975 [WP_018362859_1].
- Glycerol 3-phosphate + Palmitoyl-ACP (n-C16:0ACP) → 1-hexadecanoyl-sn-glycerol 3-phosphate + Acyl carrier protein in the cytosol. Glycerol-3-phosphate acyltransferase (C16:0) (EC 2.3.1.15), no gene assigned.
- 1-hexadecanoyl-sn-glycerol 3-phosphate + Palmitoyl-ACP (n-C16:0ACP) → Acyl carrier protein + 1,2-dihexadecanoyl-sn-glycerol 3-phosphate in the cytosol. 1-hexadecanoyl-sn-glycerol 3-phosphate O-acyltransferase (n-C16:0) (EC 2.3.1.51), encoded by A3GM_RS0107040 [WP_018362685_1].
- CTP + H+ + 1,2-dihexadecanoyl-sn-glycerol 3-phosphate → CDP-1,2-dihexadecanoylglycerol + Diphosphate in the cytosol. CDP-diacylglycerol synthetase (n-C16:0) (EC 2.7.7.41), encoded by A3GM_RS0102945 [WP_018361897_1] or A3GM_RS0107475 [WP_018362766_1].
- CDP-1,2-dihexadecanoylglycerol + Glycerol 3-phosphate → CMP + H+ + Phosphatidylglycerophosphate (dihexadecanoyl, n-C16:0) in the cytosol. Phosphatidylglycerol synthase (n-C16:0) (EC 2.7.8.5), no gene assigned.
- H2O + Phosphatidylglycerophosphate (dihexadecanoyl, n-C16:0) → Phosphatidylglycerol (dihexadecanoyl, n-C16:0) + Phosphate in the cytosol. Phosphatidylglycerol phosphate phosphatase (n-C16:0) (EC 3.1.3.27), encoded by A3GM_RS0102180 [WP_025829689_1].
- CDP-1,2-dihexadecanoylglycerol + L-Serine → CMP + H+ + Phosphatidylserine (dihexadecanoyl, n-C16:0) in the cytosol. Phosphatidylserine syntase (n-C16:0) (EC 2.7.8.8), encoded by pssA [WP_018362858_1].
- H+ + Phosphatidylserine (dihexadecanoyl, n-C16:0) → CO2 + Phosphatidylethanolamine (dihexadecanoyl, n-C16:0) in the cytosol. Phosphatidylserine decarboxylase (n-C16:0) (EC 4.1.1.65), encoded by A3GM_RS0107975 [WP_018362859_1].
- Glycerol 3-phosphate + Cis-hexadec-9-enoyl-[acyl-carrier protein] (n-C16:1) → 1-hexadec-9-enoyl-sn-glycerol 3-phosphate + Acyl carrier protein in the cytosol. Glycerol-3-phosphate acyltransferase (C16:1) (EC 2.3.1.15), no gene assigned.
- 1-hexadec-9-enoyl-sn-glycerol 3-phosphate + Cis-hexadec-9-enoyl-[acyl-carrier protein] (n-C16:1) → Acyl carrier protein + 1,2-dihexadec-9-enoyl-sn-glycerol 3-phosphate in the cytosol. 1-hexadec-7-enoyl-sn-glycerol 3-phosphate O-acyltransferase (n-C16:1) (EC 2.3.1.51), encoded by A3GM_RS0107040 [WP_018362685_1].
- Glycerol 3-phosphate + Octadecanoyl-ACP (n-C18:0ACP) → 1-octadecanoyl-sn-glycerol 3-phosphate + Acyl carrier protein in the cytosol. Glycerol-3-phosphate acyltransferase (C18:0) (EC 2.3.1.15), no gene assigned.
- 1-octadecanoyl-sn-glycerol 3-phosphate + Octadecanoyl-ACP (n-C18:0ACP) → Acyl carrier protein + 1,2-dioctadecanoyl-sn-glycerol 3-phosphate in the cytosol. 1-octadecanoyl-sn-glycerol 3-phosphate O-acyltransferase (n-C18:0) (EC 2.3.1.51), encoded by A3GM_RS0107040 [WP_018362685_1].
- CTP + H+ + 1,2-dioctadecanoyl-sn-glycerol 3-phosphate → CDP-1,2-dioctadecanoylglycerol + Diphosphate in the cytosol. CDP-diacylglycerol synthetase (n-C18:0) (EC 2.7.7.41), encoded by A3GM_RS0102945 [WP_018361897_1] or A3GM_RS0107475 [WP_018362766_1].
- CDP-1,2-dioctadecanoylglycerol + Glycerol 3-phosphate → CMP + H+ + Phosphatidylglycerophosphate (dioctadecanoyl, n-C18:0) in the cytosol. Phosphatidylglycerol synthase (n-C18:0) (EC 2.7.8.5), no gene assigned.
- H2O + Phosphatidylglycerophosphate (dioctadecanoyl, n-C18:0) → Phosphatidylglycerol (dioctadecanoyl, n-C18:0) + Phosphate in the cytosol. Phosphatidylglycerol phosphate phosphatase (n-C18:0) (EC 3.1.3.27), encoded by A3GM_RS0102180 [WP_025829689_1].
- CDP-1,2-dioctadecanoylglycerol + L-Serine → CMP + H+ + Phosphatidylserine (dioctadecanoyl, n-C18:0) in the cytosol. Phosphatidylserine syntase (n-C18:0) (EC 2.7.8.8), encoded by pssA [WP_018362858_1].
- H+ + Phosphatidylserine (dioctadecanoyl, n-C18:0) → CO2 + Phosphatidylethanolamine (dioctadecanoyl, n-C18:0) in the cytosol. Phosphatidylserine decarboxylase (n-C18:0) (EC 4.1.1.65), encoded by A3GM_RS0107975 [WP_018362859_1].
- Glycerol 3-phosphate + Cis-octadec-11-enoyl-[acyl-carrier protein] (n-C18:1) → 1-octadec-11-enoyl-sn-glycerol 3-phosphate + Acyl carrier protein in the cytosol. Glycerol-3-phosphate acyltransferase (C18:1) (EC 2.3.1.15), no gene assigned.
- 1-octadec-11-enoyl-sn-glycerol 3-phosphate + Cis-octadec-11-enoyl-[acyl-carrier protein] (n-C18:1) → Acyl carrier protein + 1,2-dioctadec-11-enoyl-sn-glycerol 3-phosphate in the cytosol. 1-octadec-7-enoyl-sn-glycerol 3-phosphate O-acyltransferase (n-C18:1) (EC 2.3.1.51), encoded by A3GM_RS0107040 [WP_018362685_1].
- Glycerol 3-phosphate + Nicotinamide adenine dinucleotide ⇌ Dihydroxyacetone phosphate + H+ + Nicotinamide adenine dinucleotide - reduced in the cytosol. Glycerol-3-phosphate dehydrogenase (NAD) (EC 1.1.1.94), encoded by A3GM_RS0107130 [WP_018362702_1] or WP_025829951.1.
- 2-Acyl-sn-glycero-3-phosphoethanolamine (n-C14:0) + H2O → Sn-Glycero-3-phosphoethanolamine + H+ + Tetradecanoate (n-C14:0) in the cytosol. Lysophospholipase L2 (2-acylglycerophosphoethanolamine, n-C14:0), no gene assigned.
- 2-Acyl-sn-glycero-3-phosphoethanolamine (n-C14:0) + ATP + Tetradecanoate (n-C14:0) → AMP + Phosphatidylethanolamine (ditetradecanoyl, n-C14:0) + Diphosphate in the cytosol. 2-acyl-glycerophospho-ethanolamine acyltransferase (n-C14:0), encoded by A3GM_RS0100285 [WP_018361385_1].
- 2-Acyl-sn-glycero-3-phosphoglycerol (n-C14:0) + ATP + Tetradecanoate (n-C14:0) → AMP + Phosphatidylglycerol (ditetradecanoyl, n-C14:0) + Diphosphate in the cytosol. 2-acyl-glycerophospho-glycerol acyltransferase (n-C14:0), encoded by A3GM_RS0100285 [WP_018361385_1].
- 2-Acyl-sn-glycero-3-phosphoethanolamine (n-C14:1) + H2O → Sn-Glycero-3-phosphoethanolamine + H+ + Tetradecenoate (n-C14:1) in the cytosol. Lysophospholipase L2 (2-acylglycerophosphoethanolamine, n-C14:1), no gene assigned.
- 2-Acyl-sn-glycero-3-phosphoethanolamine (n-C14:1) + ATP + Tetradecenoate (n-C14:1) → AMP + Phosphatidylethanolamine (ditetradec-7-enoyl, n-C14:1) + Diphosphate in the cytosol. 2-acyl-glycerophospho-ethanolamine acyltransferase (n-C14:1), encoded by A3GM_RS0100285 [WP_018361385_1].
- 2-Acyl-sn-glycero-3-phosphoglycerol (n-C14:1) + ATP + Tetradecenoate (n-C14:1) → AMP + Phosphatidylglycerol (ditetradec-7-enoyl, n-C14:1) + Diphosphate in the cytosol. 2-acyl-glycerophospho-glycerol acyltransferase (n-C14:1), encoded by A3GM_RS0100285 [WP_018361385_1].
- 2-Acyl-sn-glycero-3-phosphoethanolamine (n-C16:0) + H2O → Sn-Glycero-3-phosphoethanolamine + H+ + Hexadecanoate (n-C16:0) in the cytosol. Lysophospholipase L2 (2-acylglycerophosphoethanolamine, n-C16:0) (EC 3.1.1.5), encoded by A3GM_RS0104640 [WP_018362227_1].
- 2-Acyl-sn-glycero-3-phosphoglycerol (n-C16:0) + ATP + Hexadecanoate (n-C16:0) → AMP + Phosphatidylglycerol (dihexadecanoyl, n-C16:0) + Diphosphate in the cytosol. 2-acyl-glycerophospho-glycerol acyltransferase (n-C16:0), encoded by A3GM_RS0100285 [WP_018361385_1].
- 2-Acyl-sn-glycero-3-phosphoethanolamine (n-C18:0) + H2O → Sn-Glycero-3-phosphoethanolamine + H+ + Octadecanoate (n-C18:0) in the cytosol. Lysophospholipase L2 (2-acylglycerophosphoethanolamine, n-C18:0) (EC 3.1.1.5), encoded by A3GM_RS0104640 [WP_018362227_1].
- 2-Acyl-sn-glycero-3-phosphoglycerol (n-C18:0) + ATP + Octadecanoate (n-C18:0) → AMP + Phosphatidylglycerol (dioctadecanoyl, n-C18:0) + Diphosphate in the cytosol. 2-acyl-glycerophospho-glycerol acyltransferase (n-C18:0), encoded by A3GM_RS0100285 [WP_018361385_1].
- 2-Acyl-sn-glycero-3-phosphoglycerol (n-C12:0) + H2O → Dodecanoate (n-C12:0) + Glycerophosphoglycerol + H+ in the cytosol. Lysophospholipase L2 (2-acylglycerophosphoglycerol, n-C12:0), no gene assigned.
- Glycerophosphoglycerol + H2O → Glycerol + Glycerol 3-phosphate + H+ in the cytosol. Glycerophosphodiester phosphodiesterase (Glycerophosphoglycerol) (EC 3.1.4.46), no gene assigned.
- 2-Acyl-sn-glycero-3-phosphoglycerol (n-C14:0) + H2O → Glycerophosphoglycerol + H+ + Tetradecanoate (n-C14:0) in the cytosol. Lysophospholipase L2 (2-acylglycerophosphoglycerol, n-C14:0), no gene assigned.
- 2-Acyl-sn-glycero-3-phosphoglycerol (n-C14:1) + H2O → Glycerophosphoglycerol + H+ + Tetradecenoate (n-C14:1) in the cytosol. Lysophospholipase L2 (2-acylglycerophosphoglycerol, n-C14:1), no gene assigned.
- 2-Acyl-sn-glycero-3-phosphoglycerol (n-C16:0) + H2O → Glycerophosphoglycerol + H+ + Hexadecanoate (n-C16:0) in the cytosol. Lysophospholipase L2 (2-acylglycerophosphoglycerol, n-C16:0), no gene assigned.
- 2-Acyl-sn-glycero-3-phosphoglycerol (n-C16:1) + H2O → Glycerophosphoglycerol + H+ + Hexadecenoate (n-C16:1) in the cytosol. Lysophospholipase L2 (2-acylglycerophosphoglycerol, n-C16:1), no gene assigned.
- 2-Acyl-sn-glycero-3-phosphoglycerol (n-C16:1) + ATP + Hexadecenoate (n-C16:1) → AMP + Phosphatidylglycerol (dihexadec-9-enoyl, n-C16:1) + Diphosphate in the cytosol. 2-acyl-glycerophospho-glycerol acyltransferase (n-C16:1), encoded by A3GM_RS0100285 [WP_018361385_1].
- 2-Acyl-sn-glycero-3-phosphoglycerol (n-C18:0) + H2O → Glycerophosphoglycerol + H+ + Octadecanoate (n-C18:0) in the cytosol. Lysophospholipase L2 (2-acylglycerophosphoglycerol, n-C18:0), no gene assigned.
- 2-Acyl-sn-glycero-3-phosphoglycerol (n-C18:1) + H2O → Glycerophosphoglycerol + H+ + Octadecenoate (n-C18:1) in the cytosol. Lysophospholipase L2 (2-acylglycerophosphoglycerol, n-C18:1), no gene assigned.
- 2-Acyl-sn-glycero-3-phosphoglycerol (n-C18:1) + ATP + Octadecenoate (n-C18:1) → AMP + Phosphatidylglycerol (dioctadec-11-enoyl, n-C18:1) + Diphosphate in the cytosol. 2-acyl-glycerophospho-glycerol acyltransferase (n-C18:1), encoded by A3GM_RS0100285 [WP_018361385_1].
- H2O + 1,2-dihexadec-9-enoyl-sn-glycerol 3-phosphate → 1,2-Diacyl-sn-glycerol (dihexadec-9-enoyl, n-C16:1) + Phosphate in the periplasm. Phosphatidate phosphatase (periplasmic, n-C16:1), no gene assigned.
- H2O + 1,2-dioctadec-11-enoyl-sn-glycerol 3-phosphate → 1,2-Diacyl-sn-glycerol (dioctadec-11-enoyl, n-C18:1) + Phosphate in the periplasm. Phosphatidate phosphatase (periplasmic, n-C18:1), no gene assigned.
- H2O + Phosphatidylglycerophosphate (didodecanoyl, n-C12:0) → Phosphatidylglycerol (didodecanoyl, n-C12:0) + Phosphate in the periplasm. Phosphatidylglycerol phosphate phosphatase (periplasm, n-C14:0) (EC 3.1.3.27), encoded by A3GM_RS0102180 [WP_025829689_1].
- H2O + Phosphatidylglycerol (didodecanoyl, n-C12:0) → 2-Acyl-sn-glycero-3-phosphoglycerol (n-C12:0) + Dodecanoate (n-C12:0) + H+ in the periplasm. Phospholipase A1 (phosphatidylglycerol, n-C12:0) (periplasm), no gene assigned.
- H2O + Phosphatidylglycerophosphate (ditetradecanoyl, n-C14:0) → Phosphatidylglycerol (ditetradecanoyl, n-C14:0) + Phosphate in the periplasm. Phosphatidylglycerol phosphate phosphatase (periplasm, n-C14:0), encoded by A3GM_RS0102180 [WP_025829689_1].
- H2O + Phosphatidylglycerol (ditetradecanoyl, n-C14:0) → 2-Acyl-sn-glycero-3-phosphoglycerol (n-C14:0) + H+ + Tetradecanoate (n-C14:0) in the periplasm. Phospholipase A1 (phosphatidylglycerol, n-C14:0) (periplasm), no gene assigned.
- H2O + Phosphatidylglycerophosphate (ditetradec-7-enoyl, n-C14:1) → Phosphatidylglycerol (ditetradec-7-enoyl, n-C14:1) + Phosphate in the periplasm. Phosphatidylglycerol phosphate phosphatase (periplasm, n-C14:1), encoded by A3GM_RS0102180 [WP_025829689_1].
- H2O + Phosphatidylglycerol (ditetradec-7-enoyl, n-C14:1) → 2-Acyl-sn-glycero-3-phosphoglycerol (n-C14:1) + H+ + Tetradecenoate (n-C14:1) in the periplasm. Phospholipase A1 (phosphatidylglycerol, n-C14:1) (periplasm), no gene assigned.
- H2O + Phosphatidylglycerophosphate (dihexadecanoyl, n-C16:0) → Phosphatidylglycerol (dihexadecanoyl, n-C16:0) + Phosphate in the periplasm. Phosphatidylglycerol phosphate phosphatase (periplasm, n-C16:0) (EC 3.1.3.27), encoded by A3GM_RS0102180 [WP_025829689_1].
- H2O + Phosphatidylglycerol (dihexadecanoyl, n-C16:0) → 2-Acyl-sn-glycero-3-phosphoglycerol (n-C16:0) + H+ + Hexadecanoate (n-C16:0) in the periplasm. Phospholipase A1 (phosphatidylglycerol, n-C16:0) (periplasm), no gene assigned.
- H2O + Phosphatidylglycerophosphate (dihexadec-9-enoyl, n-C16:1) → Phosphatidylglycerol (dihexadec-9-enoyl, n-C16:1) + Phosphate in the periplasm. Phosphatidylglycerol phosphate phosphatase (periplasm, n-C16:1) (EC 3.1.3.27), encoded by A3GM_RS0102180 [WP_025829689_1].
- H2O + Phosphatidylglycerol (dihexadec-9-enoyl, n-C16:1) → 2-Acyl-sn-glycero-3-phosphoglycerol (n-C16:1) + H+ + Hexadecenoate (n-C16:1) in the periplasm. Phospholipase A1 (phosphatidylglycerol, n-C16:1) (periplasm), no gene assigned.
- H2O + Phosphatidylglycerophosphate (dioctadecanoyl, n-C18:0) → Phosphatidylglycerol (dioctadecanoyl, n-C18:0) + Phosphate in the periplasm. Phosphatidylglycerol phosphate phosphatase (periplasm, n-C18:0) (EC 3.1.3.27), encoded by A3GM_RS0102180 [WP_025829689_1].
- H2O + Phosphatidylglycerol (dioctadecanoyl, n-C18:0) → 2-Acyl-sn-glycero-3-phosphoglycerol (n-C18:0) + H+ + Octadecanoate (n-C18:0) in the periplasm. Phospholipase A1 (phosphatidylglycerol, n-C18:0) (periplasm), no gene assigned.
- H2O + Phosphatidylglycerophosphate (dioctadec-11-enoyl, n-C18:1) → Phosphatidylglycerol (dioctadec-11-enoyl, n-C18:1) + Phosphate in the periplasm. Phosphatidylglycerol phosphate phosphatase (periplasm, n-C18:1) (EC 3.1.3.27), encoded by A3GM_RS0102180 [WP_025829689_1].
- H2O + Phosphatidylglycerol (dioctadec-11-enoyl, n-C18:1) → 2-Acyl-sn-glycero-3-phosphoglycerol (n-C18:1) + H+ + Octadecenoate (n-C18:1) in the periplasm. Phospholipase A1 (phosphatidylglycerol, n-C18:1) (periplasm), no gene assigned.
- H2O + Phosphatidylethanolamine (didodecanoyl, n-C12:0) → 2-Acyl-sn-glycero-3-phosphoethanolamine (n-C12:0) + Dodecanoate (n-C12:0) + H+ in the periplasm. Phospholipase A1 (phosphatidylethanolamine, n-C12:0) (periplasm), no gene assigned.
- H2O + Phosphatidylethanolamine (ditetradecanoyl, n-C14:0) → 2-Acyl-sn-glycero-3-phosphoethanolamine (n-C14:0) + H+ + Tetradecanoate (n-C14:0) in the periplasm. Phospholipase A1 (phosphatidylethanolamine, n-C14:0) (periplasm), no gene assigned.
- H2O + Phosphatidylethanolamine (ditetradec-7-enoyl, n-C14:1) → 2-Acyl-sn-glycero-3-phosphoethanolamine (n-C14:1) + H+ + Tetradecenoate (n-C14:1) in the periplasm. Phospholipase A1 (phosphatidylethanolamine, n-C14:1) (periplasm), no gene assigned.
- H2O + Phosphatidylethanolamine (dihexadecanoyl, n-C16:0) → 2-Acyl-sn-glycero-3-phosphoethanolamine (n-C16:0) + H+ + Hexadecanoate (n-C16:0) in the periplasm. Phospholipase A1 (phosphatidylethanolamine, n-C16:0) (periplasm) (EC 3.1.1.32), no gene assigned.
- H2O + Phosphatidylethanolamine (dioctadecanoyl, n-C18:0) → 2-Acyl-sn-glycero-3-phosphoethanolamine (n-C18:0) + H+ + Octadecanoate (n-C18:0) in the periplasm. Phospholipase A1 (phosphatidylethanolamine, n-C18:0) (periplasm) (EC 3.1.1.32), no gene assigned.
- 5 H+ + 3 Nicotinamide adenine dinucleotide - reduced + Sulfite → 3 H2O + Hydrogen sulfide + 3 Nicotinamide adenine dinucleotide in the cytosol. Sulfite reductase, no gene assigned.

Subsystem: Glycerophospholipid metabolism